succinate to cytochrome bo oxidase electron transfer in an organism or community that the file does not name
Subsystem of miBC2022_Anaerotardibacter_muris_CLA_AA_M13-draft (thh32/MiMiC2), a genome-scale metabolic model of an organism or community that the file does not name. It holds 7 reactions and 2 genes.

- H+ + FAD + Succinate → Fumarate + FADH2 in the cytosol. Succinate:(acceptor) oxidoreductase (EC 1.3.5.1), encoded by NODE_4_length_184267_cov_51.118079_72832_71123.
- Fumarate + Menaquinol 8 → Succinate + Menaquinone 8 in the cytosol. fumarate reductase (EC 1.3.5.1), encoded by NODE_4_length_184267_cov_51.118079_72835_71126.
- Succinate + Ubiquinone-8 → Fumarate + Ubiquinol-8 in the cytosol. fumarate reductase complex (i.e. FRD, involved in anaerobic respiration, repressed in aerobic respiration) (EC 1.3.5.1), encoded by NODE_4_length_184267_cov_51.118079_72832_71123.
- Fumarate + 2-Demethylmenaquinol 8 → Succinate + 2-Demethylmenaquinone 8 in the cytosol. fumarate reductase (EC 1.3.5.1), encoded by NODE_4_length_184267_cov_51.118079_72835_71126.
- Succinate + Ubiquinone-6 → Fumarate + Ubiquinol-6 in the cytosol. Succinic dehydrogenase (EC 1.3.5.1), encoded by NODE_4_length_184267_cov_51.118079_72832_71123.
- Fumarate [cytosol] + mql7 [extracellular space] ⇌ Succinate [cytosol] + Menaquinone 7 [extracellular space]. succinate dehydrogenase (menaquinol 7:0 proton) (EC 1.3.5.1), encoded by NODE_4_length_184267_cov_51.118079_72835_71126.
- Fumarate [cytosol] + methymenaquinol 7 [extracellular space] → Succinate [cytosol] + methylmenaquinone 7 [extracellular space]. succinate dehydrogenase (methylmenaquinol 7: 0proton) (EC 1.3.5.1), encoded by NODE_4_length_184267_cov_51.118079_72835_71126.

Genes: NODE_4_length_184267_cov_51.118079_72832_71123, NODE_4_length_184267_cov_51.118079_72835_71126